Cardiolipin Biosynthesis CL(13:0/i-19:0/i-22:0/i-22:0) (SMP0198635)

Organism: Homo sapiens
Category: Metabolite Pathway / Metabolic

Summary:
Cardiolipin (CL) is an important component of the inner mitochondrial membrane where it constitutes about 20% of the total lipid composition. It is essential for the optimal function of numerous enzymes that are involved in mitochondrial energy metabolism (Wikipedia). Cardiolipin biosynthesis occurs mainly in the mitochondria, but there also exists an alternative synthesis route for CDP-diacylglycerol that takes place in the endoplasmic reticulum. This second route may supplement this pathway. All membrane-localized enzymes are coloured dark green in the image. First, dihydroxyacetone phosphate (or glycerone phosphate) from glycolysis is used by the cytosolic enzyme glycerol-3-phosphate dehydrogenase [NAD(+)] to synthesize sn-glycerol 3-phosphate. Second, the mitochondrial outer membrane enzyme glycerol-3-phosphate acyltransferase esterifies an acyl-group to the sn-1 position of sn-glycerol 3-phosphate to form 1-acyl-sn-glycerol 3-phosphate (lysophosphatidic acid or LPA). Third, the enzyme 1-acyl-sn-glycerol-3-phosphate acyltransferase converts LPA into phosphatidic acid (PA or 1,2-diacyl-sn-glycerol 3-phosphate) by esterifying an acyl-group to the sn-2 position of the glycerol backbone. PA is then transferred to the inner mitochondrial membrane to continue cardiolipin synthesis. Fourth, magnesium-dependent phosphatidate cytidylyltransferase catalyzes the conversion of PA into CDP-diacylglycerol. Fifth, CDP-diacylglycerol--glycerol-3-phosphate 3-phosphatidyltransferase synthesizes phosphatidylglycerophosphate (PGP). Sixth, phosphatidylglycerophosphatase and protein-tyrosine phosphatase dephosphorylates PGP to form phosphatidylglycerol (PG). Last, cardiolipin synthase catalyzes the synthesis of cardiolipin by transferring a phosphatidyl group from a second CDP-diacylglycerol to PG. It requires a divalent metal cation cofactor.

Proteins:
Glycerol-3-phosphate dehydrogenase [NAD(+)], cytoplasmic (GPD1, P21695); 1-Acyl-sn-glycerol-3-phosphate acyltransferase epsilon (AGPAT5, Q9NUQ2); Phosphatidate cytidylyltransferase 2 (CDS2, O95674); CDP-diacylglycerol--glycerol-3-phosphate 3-phosphatidyltransferase, mitochondrial (PGS1, Q32NB8); Phosphatidylglycerophosphatase and protein-tyrosine phosphatase 1 (PTPMT1, Q8WUK0); Cardiolipin synthase (CRLS1, Q9UJA2); Glycerol-3-phosphate acyltransferase

Genes in the diagram:
GPAM

Metabolites:
CDP-DG(i-22:0/i-22:0); Coenzyme A; Cytidine monophosphate; Cytidine triphosphate; Dihydroxyacetone phosphate; Glycerol 3-phosphate; Hydrogen Ion; Isononadecanoyl-CoA; NAD; NADH; PG(16:0/16:0); Phosphate; Pyrophosphate; Tridecanoyl-CoA; Water

Reactions among these elements:
1. Dihydroxyacetone phosphate + NADH => Glycerol 3-phosphate + NAD; enzyme: Glycerol-3-phosphate dehydrogenase [NAD(+)], cytoplasmic (GPD1)

References:
PMID 16678169, PMID 21173190, PMID 22409430, PMID 16460752, PMID 24549054, PMID 7772607, PMID 14702039, PMID 17974005